One subsystem of iANig1029 (ZenglerLab/AspergillusGEM), a genome-scale metabolic model of an organism or community that the file does not name: 22 reactions and 20 genes.

1. 4-Hydroxy-L-threonine synthase, EC 4.2.3, 4.2.3.1
   H2O + O-Phospho-4-hydroxy-L-threonine → 4-Hydroxy-L-threonine + Phosphate  (_c)
   Genes: ANiger1015_7305

2. 2 aminoadipate transaminase, EC 2.6.1.39
   L-Glutamate + 2 Oxoadipate ⇌ 2-Oxoglutarate + L 2 Aminoadipate  (_c)

3. L aminoadipate semialdehyde dehydrogenase  NADPH, EC 1.2.1.95, 1.2.1.
   ATP + H+ + NADPH + L 2 Aminoadipate → AMP + NADP+ + Diphosphate + L 2 Aminoadipate 6 semialdehyde  (_c)
   Genes: ANiger1015_8845

4. Saccharopine dehydrogenase  NADP  L glutamate forming, EC 1.5.1.10, 1.5.1.9
   L-Glutamate + H+ + NADPH + L 2 Aminoadipate 6 semialdehyde ⇌ H2O + NADP+ + L Saccharopine  (_c)
   Genes: ANiger1015_1160

5. Saccharopine dehydrogenase  NAD  L lysine forming, EC 1.5.1.7
   H2O + NAD+ + L Saccharopine ⇌ 2-Oxoglutarate + H+ + L-Lysine + NADH  (_c)
   Genes: ANiger1015_1160

6. L-2-aminoadipate:2-oxoglutarate aminotransferase
   L-Glutamate + 2oxad ⇌ 2-Oxoglutarate + 2amad-L  (_c)
   Genes: ANiger1015_539 or ANiger1015_584

7. homocitrate synthase
   Acetyl-CoA [_c] + 2-Oxoglutarate [_c] + H2O [_c] ⇌ CoA [_c] + H+ [_c] + 2 Hydroxybutane 1 2 4 tricarboxylate C7H7O7 [_x]

8. L aminoadipate semialdehyde dehydrogenase  NADH, EC 1.2.1.31
   ATP + H+ + NADH + L 2 Aminoadipate → AMP + NAD+ + Diphosphate + L 2 Aminoadipate 6 semialdehyde  (_c)
   Genes: ANiger1015_8845 or ANiger1015_9216

9. L-allo-threonine dehydrogenase, EC 1.1.1.381
   L-Allo-threonine + NADP+ ⇌ L-2-Amino-3-oxobutanoate + H+ + NADPH  (_c)
   Genes: ANiger1015_1783 or ANiger1015_1783

10. 2 methylcitrate dehydratase  mitochondrial
   2 Hydroxybutane 1 2 4 tricarboxylate ⇌ H2O + But 1 ene 1 2 4 tricarboxylate  (_m)

11. Homoacontinate hydratase  mitochondrial, EC 4.2.1.114, 4.2.1.36
   H2O + But 1 ene 1 2 4 tricarboxylate ⇌ Homoisocitrate  (_m)
   Genes: ANiger1015_603 or ANiger1015_3193

12. Homoisocitrate dehydrogenase, EC 1.1.1.155, 1.1.1.286, 1.1.1.87
   NAD+ + Homoisocitrate ⇌ H+ + NADH + Oxaloglutarate  (_m)
   Genes: ANiger1015_4381 or ANiger1015_1239 or ANiger1015_11755 or ANiger1015_6559 or ANiger1015_3703

13. Non enzymatic reaction, EC 1.1.1.286, 1.1.1.87
   H+ + Oxaloglutarate ⇌ CO2 + 2 Oxoadipate  (_m)

14. L-allo-Threonine Aldolase
   L-Allo-threonine → Acetaldehyde + Glycine  (_c)
   Genes: ANiger1015_4177 or ANiger1015_4177

15. L threonine deaminase  mitochondrial, EC 4.3.1.19
   L-Threonine → 2-Oxobutanoate + Ammonium  (_m)
   Genes: ANiger1015_8598 or ANiger1015_8598 or ANiger1015_338 or ANiger1015_8625

16. Threonine synthase, EC 4.2.3.1
   H2O + O-Phospho-L-homoserine → Phosphate + L-Threonine  (_c)
   Genes: ANiger1015_7305

17. Threonine aldolase
   L-Threonine → Acetaldehyde + Glycine  (_c)
   Genes: ANiger1015_4177 or ANiger1015_4177

18. L-threonine deaminase, EC 4.3.1.19
   L-Threonine → 2-Oxobutanoate + Ammonium  (_c)
   Genes: ANiger1015_8598 or ANiger1015_8598 or ANiger1015_338 or ANiger1015_8625

19. (R)-2-hydroxybutane-1,2,4-tricarboxylate hydro-lyase
   hmcit-L ⇌ H2O + hcaco  (_m)
   Genes: ANiger1015_9051

20. Homoisocitrate hydro-lyase
   H2O + hcaco ⇌ hisocit  (_m)

21. homoisocitrate:NAD+ oxidoreductase (decarboxylating)
   NAD+ + hisocit → CO2 + NADH + 2oxad  (_m)
   Genes: ANiger1015_4128

22. dihydrodipicolinate synthase
   L-Aspartate 4-semialdehyde [_c] + Pyruvate [_c] ⇌ H+ [_c] + 2 H2O [_c] + 2,3-Dihydrodipicolinate [_x]

Subsystem: Threonine and Lysine Metabolism